One subsystem of Lactobacillus rhamnosus strain Lrh25 (Tjmoutinho/Lactobacillus), a genome-scale metabolic model of Lacticaseibacillus rhamnosus: 3 reactions and 2 genes.
The model file names no subsystems; reactions are grouped by the subsystem or pathway that their identifiers have in BiGG, VMH, KEGG or MetaCyc, so a group may be only a fragment of its pathway.

- NAD + 4-Hydroxy-5-phenyltetrahydro-1,3-oxazin-2-one <-> NADH + H+ + 5-Phenyl-1,3-oxazinane-2,4-dione in the cytosol. 4-hydroxy-5-phenyltetrahydro-1,3-oxazin-2-one:NAD+ oxidoreductase (EC 1.1.1.1), encoded by 47715_._160_._peg_._1908 or 47715_._160_._peg_._35.
- NADH + H+ + Aldophosphamide <-> NAD + Alcophosphamide in the cytosol. alcophosphamide:NAD+ oxidoreductase (EC 1.1.1.1), encoded by 47715_._160_._peg_._1908 or 47715_._160_._peg_._35.
- NAD + 2-Phenyl-1,3-propanediol monocarbamate <-> NADH + H+ + 3-Carbamoyl-2-phenylpropionaldehyde in the cytosol. 2-phenyl-1,3-propanediol monocarbamate:NAD+ oxidoreductase (EC 1.1.1.1), encoded by 47715_._160_._peg_._1908 or 47715_._160_._peg_._35.

Genes: 47715_._160_._peg_._1908, 47715_._160_._peg_._35

Subsystem: Drug metabolism - cytochrome P450